One subsystem of AGORA2 Enterococcus faecalis ERV103, a genome-scale metabolic model of Enterococcus faecalis ERV103, version 2.01: 5 reactions and 12 genes.

reaction | equation | compartment | EC | gene rule | PMID
CDP-3,6-dideoxy-D-glucose 2-epimerase | CDP-3,6-dideoxy-D-glucose ⇌ CDP-3,6-dideoxy-D-mannose | cytosol | - | WP_002415852.1 or HMPREF1328_RS03780 | -
Glucose-1-Phosphate Thymidylyltransferase | dTTP + D-Glucose 1-phosphate + proton → dTDP-glucose(2-) + Diphosphate | cytosol | 2.7.7.24 | WP_002364387.1 or HMPREF1328_RS14290 | -
DTDPglucose 4, 6-Dehydratase | dTDP-glucose(2-) → dTDP-4-dehydro-6-deoxy-alpha-D-glucose(2-) + Water | cytosol | 4.2.1.46 | WP_002359895.1 or WP_002383751.1 or HMPREF1328_RS14395 or HMPREF1328_RS14300 | -
ADP:D-ribose-5-phosphate adenylyltransferase | ADP + proton + alpha-D-Ribose 5-phosphate ⇌ ADPribose + hydrogenphosphate | cytosol | - | HMPREF1328_RS15470 or WP_010715108.1 | -
ATP:D-ribose-5-phosphate 1-phosphotransferase | ATP + alpha-D-Ribose 5-phosphate ⇌ ADP + proton + D-Ribose 1,5-bisphosphate | cytosol | - | WP_002356618.1 or HMPREF1328_RS10985 | -

Genes: WP_002415852.1, HMPREF1328_RS03780, WP_002364387.1, HMPREF1328_RS14290, HMPREF1328_RS15470, WP_010715108.1, WP_002356618.1, HMPREF1328_RS10985, WP_002359895.1, WP_002383751.1, HMPREF1328_RS14395, HMPREF1328_RS14300

Subsystem: Nucleotide sugar metabolism